miBC2022_Adlercreutzia_aquisgranensis_DSM108611-draft (thh32/MiMiC2): phosphopantothenate biosynthesis I
Organism: an organism or community that the file does not name
3 reactions and 1 gene.

1. ATP:pantothenate 4'-phosphotransferase (rxn02128_c0), EC 2.7.1.33
   ATP + Pantetheine → H+ + ADP + Phosphopantetheine  (cytosol)
   Genes: NODE_3_length_224018_cov_390.624977_168033_168785

2. ATP:pantothenate 4'-phosphotransferase (rxn03047_c0), EC 2.7.1.33
   ATP + N-Pantothenoylcysteine → H+ + ADP + (R)-4'-Phosphopantothenoyl-L-cysteine  (cytosol)
   Genes: NODE_3_length_224018_cov_390.624977_168033_168785

3. ATP:pantothenate 4'-phosphotransferase (rxn12510_c0), EC 2.7.1.33
   ATP + PAN → H+ + ADP + 4-phosphopantothenate  (cytosol)
   Genes: NODE_3_length_224018_cov_390.624977_168033_168785